Vibrionaceae_NWS_MAG_00017_testmultiplegenomes (TheMEMOLab/SalmonMicrobialGenomeAtlas_SMGA): Purine catabolism
Organism: an organism or community that the file does not name
10 reactions and 11 genes.

1. Adenosine Deaminase, EC 3.5.4.4
   Adenosine + H2O + H+ → Inosine + Ammonium  (cytosol)
   Genes: Vibrionaceae_NWS_MAG_00017__testmultiplegenomes.RAST.CDS.3293

2. Purine-Nucleoside Phosphorylase (Inosine), EC 2.4.2.1, 2.4.2.15
   Inosine + phosphate ⇌ Hypoxanthine + alpha-D-Ribose 1-phosphate  (cytosol)
   Genes: Vibrionaceae_NWS_MAG_00017__testmultiplegenomes.RAST.CDS.2478 or Vibrionaceae_NWS_MAG_00017__testmultiplegenomes.RAST.CDS.415 or Vibrionaceae_NWS_MAG_00017__testmultiplegenomes.RAST.CDS.634

3. Purine-Nucleoside Phosphorylase (Deoxyinosine), EC 2.4.2.1, 2.4.2.4
   Deoxyinosine + phosphate ⇌ 2-Deoxy-D-ribose 1-phosphate + Hypoxanthine  (cytosol)
   Genes: Vibrionaceae_NWS_MAG_00017__testmultiplegenomes.RAST.CDS.415 or Vibrionaceae_NWS_MAG_00017__testmultiplegenomes.RAST.CDS.2478 or Vibrionaceae_NWS_MAG_00017__testmultiplegenomes.RAST.CDS.634

4. Purine-Nucleoside Phosphorylase (Deoxyadenosine), EC 2.4.2.1
   2-deoxyadenosine + phosphate ⇌ 2-Deoxy-D-ribose 1-phosphate + Adenine  (cytosol)
   Genes: Vibrionaceae_NWS_MAG_00017__testmultiplegenomes.RAST.CDS.634 or Vibrionaceae_NWS_MAG_00017__testmultiplegenomes.RAST.CDS.2478 or Vibrionaceae_NWS_MAG_00017__testmultiplegenomes.RAST.CDS.415

5. Purine-Nucleoside Phosphorylase (Deoxyguanosine), EC 2.4.2.1, 2.4.2.4
   Deoxyguanosine + phosphate ⇌ 2-Deoxy-D-ribose 1-phosphate + Guanine  (cytosol)
   Genes: Vibrionaceae_NWS_MAG_00017__testmultiplegenomes.RAST.CDS.634 or Vibrionaceae_NWS_MAG_00017__testmultiplegenomes.RAST.CDS.2478 or Vibrionaceae_NWS_MAG_00017__testmultiplegenomes.RAST.CDS.415

6. Purine-Nucleoside Phosphorylase (Guanosine), EC 2.4.2.1, 2.4.2.15
   Guanosine + phosphate ⇌ Guanine + alpha-D-Ribose 1-phosphate  (cytosol)
   Genes: Vibrionaceae_NWS_MAG_00017__testmultiplegenomes.RAST.CDS.415 or Vibrionaceae_NWS_MAG_00017__testmultiplegenomes.RAST.CDS.2478 or Vibrionaceae_NWS_MAG_00017__testmultiplegenomes.RAST.CDS.634

7. Ap5A hydrolase, EC 3.6.1.61
   P1,P5-Bis(5-adenosyl) pentaphosphate + H2O → ADP + ATP + 2 H+  (cytosol)
   Genes: Vibrionaceae_NWS_MAG_00017__testmultiplegenomes.RAST.CDS.767

8. 5-Nucleotidase (IMP), EC 3.1.3.5, 3.1.3.99
   H2O + IMP → Inosine + phosphate  (cytosol)
   Genes: Vibrionaceae_NWS_MAG_00017__testmultiplegenomes.RAST.CDS.1731 or Vibrionaceae_NWS_MAG_00017__testmultiplegenomes.RAST.CDS.244 or (Vibrionaceae_NWS_MAG_00017__testmultiplegenomes.RAST.CDS.2879 or Vibrionaceae_NWS_MAG_00017__testmultiplegenomes.RAST.CDS.2032 or Vibrionaceae_NWS_MAG_00017__testmultiplegenomes.RAST.CDS.1731)

9. Xanthine phosphoribosyltransferase, reversible
   Diphosphate + Xanthosine 5-phosphate ⇌ 5-Phospho-alpha-D-ribose 1-diphosphate + Xanthine  (cytosol)
   Genes: Vibrionaceae_NWS_MAG_00017__testmultiplegenomes.RAST.CDS.1615

10. Guanosine 5-Triphosphate Pyrophosphohydrolase
   GTP + H2O → GMP + H+ + Diphosphate  (cytosol)
   Genes: Vibrionaceae_NWS_MAG_00017__testmultiplegenomes.RAST.CDS.1873

Genes: Vibrionaceae_NWS_MAG_00017__testmultiplegenomes.RAST.CDS.3293, Vibrionaceae_NWS_MAG_00017__testmultiplegenomes.RAST.CDS.767, Vibrionaceae_NWS_MAG_00017__testmultiplegenomes.RAST.CDS.1731, Vibrionaceae_NWS_MAG_00017__testmultiplegenomes.RAST.CDS.244, Vibrionaceae_NWS_MAG_00017__testmultiplegenomes.RAST.CDS.2879, Vibrionaceae_NWS_MAG_00017__testmultiplegenomes.RAST.CDS.2032, Vibrionaceae_NWS_MAG_00017__testmultiplegenomes.RAST.CDS.634, Vibrionaceae_NWS_MAG_00017__testmultiplegenomes.RAST.CDS.2478, Vibrionaceae_NWS_MAG_00017__testmultiplegenomes.RAST.CDS.415, Vibrionaceae_NWS_MAG_00017__testmultiplegenomes.RAST.CDS.1615, Vibrionaceae_NWS_MAG_00017__testmultiplegenomes.RAST.CDS.1873